One subsystem of GCA_001729785.1 (dienerlab/2026_strain_course), a genome-scale metabolic model of an organism or community that the file does not name: 12 reactions and 7 genes.

reaction | equation | compartment | EC | gene rule | PMID
Adenosine:phosphate alpha-D-ribosyltransferase | Phosphate + Adenosine <=> Adenine + Ribose 1-phosphate | cytosol | 2.4.2.1 | CP017183_1_3222 or CP017183_1_616 | -
Deoxyadenosine:orthophosphate ribosyltransferase | Phosphate + Deoxyadenosine <=> Adenine + deoxyribose-1-phosphate | cytosol | 2.4.2.1 | CP017183_1_3222 or CP017183_1_616 | -
Deoxyguanosine:orthophosphate ribosyltransferase | Phosphate + Deoxyguanosine <=> Guanine + deoxyribose-1-phosphate | cytosol | 2.4.2.2, 2.4.2.4 | CP017183_1_3222 or CP017183_1_614 or CP017183_1_616 | -
guanosine:phosphate alpha-D-ribosyltransferase | Phosphate + Guanosine <=> Ribose 1-phosphate + Guanine | cytosol | 2.4.2.1 | CP017183_1_3222 or CP017183_1_616 | -
inosine:phosphate alpha-D-ribosyltransferase | Phosphate + Inosine <=> Ribose 1-phosphate + HYXN | cytosol | 2.4.2.1 | CP017183_1_3222 or CP017183_1_616 | -
Deoxyinosine:orthophosphate ribosyltransferase | Phosphate + Deoxyinosine <=> HYXN + deoxyribose-1-phosphate | cytosol | 2.4.2.2, 2.4.2.4 | CP017183_1_3222 or CP017183_1_614 or CP017183_1_616 | -
deoxyuridine:orthophosphate 2-deoxy-D-ribosyltransferase | Phosphate + Deoxyuridine <=> Uracil + deoxyribose-1-phosphate | cytosol | 2.4.2.2, 2.4.2.4 | CP017183_1_3222 or CP017183_1_614 or CP017183_1_616 | -
purine-nucleoside:phosphate ribosyltransferase | Phosphate + Nebularine <=> Ribose 1-phosphate + Purine | cytosol | 2.4.2.1 | CP017183_1_3222 or CP017183_1_616 | -
Chorismate pyruvatemutase | Chorismate => Prephenate | cytosol | 5.4.99.5 | CP017183_1_1124 or CP017183_1_2950 or CP017183_1_3226 or CP017183_1_3228 | -
N-Ribosylnicotinamide:orthophosphate ribosyltransferase | Phosphate + N-Ribosylnicotinamide => H+ + Ribose 1-phosphate + Nicotinamide | cytosol | 2.4.2.1 | CP017183_1_3222 or CP017183_1_616 | -
Nicotinate D-ribonucleoside:orthophosphate ribosyltransferase | Phosphate + Nicotinate D-ribonucleoside => H+ + Ribose 1-phosphate + Niacin | cytosol | 2.4.2.1 | CP017183_1_3222 or CP017183_1_616 | -
Xanthosine:orthophosphate ribosyltransferase | Phosphate + Xanthosine => Ribose 1-phosphate + XAN | cytosol | 2.4.2.1 | CP017183_1_3222 or CP017183_1_616 | -

Subsystem: salinosporamide A biosynthesis